Streptomycin biosynthesis in Streptococcus suis BM407
Subsystem of KBase model GCF_000026745.1, a genome-scale metabolic model of Streptococcus suis BM407. It holds 6 reactions and 7 genes.
The model file names no subsystems; reactions are grouped by the subsystem or pathway that their identifiers have in BiGG, VMH, KEGG or MetaCyc, so a group may be only a fragment of its pathway.

- Glucose-1-phosphate + TTP ⇌ PPi + dTDPglucose in the cytosol. dTTP:alpha-D-glucose-1-phosphate thymidylyltransferase (EC 2.7.7.24), encoded by rfbA.
- dTDPglucose → H2O + dTDP-4-oxo-6-deoxy-D-glucose in the cytosol. dTDPglucose 4,6-hydro-lyase (EC 4.2.1.46), encoded by rfbB.
- dTDP-4-oxo-6-deoxy-D-glucose ⇌ dTDP-4-oxo-L-rhamnose in the cytosol. dTDP-4-dehydro-6-deoxy-D-glucose 3,5-epimerase (EC 5.1.3.13), encoded by SSUBM407_RS03550.
- NADP + dTDP-rhamnose ⇌ NADPH + H+ + dTDP-4-oxo-L-rhamnose in the cytosol. dTDP-6-deoxy-L-mannose:NADP+ 4-oxidoreductase (EC 1.1.1.133), encoded by rfbD.
- H2O + Inositol 3-phosphate → Phosphate + L-Inositol in the cytosol. 1D-myo-Inositol 3-phosphate phosphohydrolase (EC 3.1.3.25), encoded by SSUBM407_RS04405.
- ATP + D-Glucose ⇌ ADP + H+ + D-glucose-6-phosphate in the cytosol. ATP:D-glucose 6-phosphotransferase (EC 2.7.1.1, 2.7.1.2), encoded by SSUBM407_RS02820 and SSUBM407_RS05615.